Cardiolipin Biosynthesis CL(18:2(9Z,12Z)/18:4(6Z,9Z,12Z,15Z)/18:4(6Z,9Z,12Z,15Z)/18:0) (SMP0217857)

Organism: Homo sapiens
Category: Metabolite Pathway / Metabolic

Description
Cardiolipin (CL) is an important component of the inner mitochondrial membrane where it constitutes about 20% of the total lipid composition. It is essential for the optimal function of numerous enzymes that are involved in mitochondrial energy metabolism (Wikipedia). Cardiolipin biosynthesis occurs mainly in the mitochondria, but there also exists an alternative synthesis route for CDP-diacylglycerol that takes place in the endoplasmic reticulum. This second route may supplement this pathway. All membrane-localized enzymes are coloured dark green in the image. First, dihydroxyacetone phosphate (or glycerone phosphate) from glycolysis is used by the cytosolic enzyme glycerol-3-phosphate dehydrogenase [NAD(+)] to synthesize sn-glycerol 3-phosphate. Second, the mitochondrial outer membrane enzyme glycerol-3-phosphate acyltransferase esterifies an acyl-group to the sn-1 position of sn-glycerol 3-phosphate to form 1-acyl-sn-glycerol 3-phosphate (lysophosphatidic acid or LPA). Third, the enzyme 1-acyl-sn-glycerol-3-phosphate acyltransferase converts LPA into phosphatidic acid (PA or 1,2-diacyl-sn-glycerol 3-phosphate) by esterifying an acyl-group to the sn-2 position of the glycerol backbone. PA is then transferred to the inner mitochondrial membrane to continue cardiolipin synthesis. Fourth, magnesium-dependent phosphatidate cytidylyltransferase catalyzes the conversion of PA into CDP-diacylglycerol. Fifth, CDP-diacylglycerol--glycerol-3-phosphate 3-phosphatidyltransferase synthesizes phosphatidylglycerophosphate (PGP). Sixth, phosphatidylglycerophosphatase and protein-tyrosine phosphatase dephosphorylates PGP to form phosphatidylglycerol (PG). Last, cardiolipin synthase catalyzes the synthesis of cardiolipin by transferring a phosphatidyl group from a second CDP-diacylglycerol to PG. It requires a divalent metal cation cofactor.

References
PMID 16678169, PMID 21173190, PMID 22409430, PMID 18238778, PMID 16460752, PMID 24549054, PMID 7772607, PMID 14702039, PMID 17974005